De Novo Triacylglycerol Biosynthesis TG(14:0/22:6(4Z,7Z,10Z,13Z,16Z,19Z)/18:3(9Z,12Z,15Z)) (PW169374)

Organism: Rattus norvegicus
Category: Metabolic
Propagated by homology from PW017792

Description
A triglyceride (TG, triacylglycerol, TAG, or triacylglyceride) is an ester derived from glycerol and three fatty acids. Triglycerides are the main constituents of body fat in humans and other animals, as well as vegetable fat. They are also present in the blood to enable the bidirectional transference of adipose fat and blood glucose from the liver, and are a major component of human skin oils. (Wikipedia) De novo biosynthesis of triglycerides is also known as the phosphatidic acid pathway, and it is mainly associated with the liver and adipose tissue. All membrane-localized enzymes are coloured dark green in the image. First, dihydroxyacetone phosphate (or glycerone phosphate) from glycolysis is used by the cytosolic enzyme glycerol-3-phosphate dehydrogenase [NAD(+)] to synthesize sn-glycerol 3-phosphate. Second, the mitochondrial outer membrane enzyme glycerol-3-phosphate acyltransferase esterifies an acyl-group to the sn-1 position of sn-glycerol 3-phosphate to form 1-acyl-sn-glycerol 3-phosphate (lysophosphatidic acid or LPA). The next three steps are localized to the endoplasmic reticulum membrane. The enzyme 1-acyl-sn-glycerol-3-phosphate acyltransferase converts LPA into phosphatidic acid (1,2-diacyl-sn-glycerol 3-phosphate) by esterifying an acyl-group to the sn-2 position of the glycerol backbone. Next, magnesium-dependent phosphatidate phosphatase catalyzes the conversion of phosphatidic acid into diacylglycerol. Last, the enzyme diacylglycerol O-acyltransferase synthesizes triacylglycerol from diacylglycerol and a fatty acyl-CoA.

Reactions among these elements
1. Dihydroxyacetone phosphate + NADH => Glycerol 3-phosphate + NAD; catalyst: Glycerol-3-phosphate dehydrogenase [NAD(+)], cytoplasmic
2. Tetradecanoyl-CoA  + Glycerol 3-phosphate => Coenzyme A + LysoPA(14:0/0:0); catalyst: Glycerol-3-phosphate acyltransferase (Gpat2), glycerol-3-phosphate acyltransferase
3. LysoPA(14:0/0:0) + Docosahexaenoyl-CoA => Coenzyme A + PA(14:0/22:6(4Z,7Z,10Z,13Z,16Z,19Z)); catalyst: 1-Acyl-sn-glycerol-3-phosphate acyltransferase
4. PA(14:0/22:6(4Z,7Z,10Z,13Z,16Z,19Z)) + Water => DG(14:0/22:6(4Z,7Z,10Z,13Z,16Z,19Z)/0:0) + Phosphate; catalyst: Phosphatidate phosphatase
5. DG(14:0/22:6(4Z,7Z,10Z,13Z,16Z,19Z)/0:0) + α-Linolenoyl-CoA => TG(14:0/22:6(4Z,7Z,10Z,13Z,16Z,19Z)/18:3(9Z,12Z,15Z)) + Coenzyme A; catalyst: Diacylglycerol O-acyltransferase

Proteins
Glycerol-3-phosphate dehydrogenase [NAD(+)], cytoplasmic (Gpd1, Q5I0F4)

Metabolites
Coenzyme A; DG(14:0/22:6(4Z,7Z,10Z,13Z,16Z,19Z)/0:0); Dihydroxyacetone phosphate; Docosahexaenoyl-CoA; Glycerol 3-phosphate; Hydrogen Ion; LysoPA(14:0/0:0); NAD; NADH; PA(14:0/22:6(4Z,7Z,10Z,13Z,16Z,19Z)); Phosphate; Tetradecanoyl-CoA ; TG(14:0/22:6(4Z,7Z,10Z,13Z,16Z,19Z)/18:3(9Z,12Z,15Z)); Water; α-Linolenoyl-CoA